tRNA metabolism in Saccharomyces cerevisiae S288C
Subsystem of The Consensus Genome-Scale Metabolic Model of Yeast (nsdeshmukh306-ai/cncm-i745-digital-twin), a genome-scale metabolic model of Saccharomyces cerevisiae S288C. It holds 39 reactions and 39 genes.

1. arginyl-tRNA synthetase, EC 6.1.1.19
   ATP + L-arginine + tRNA(Arg) => AMP + Arg-tRNA(Arg) + diphosphate  (cytoplasm)
   Genes: YDR341C

2. arginyl-tRNA synthetase, EC 6.1.1.19
   ATP + L-arginine + tRNA(Arg) => AMP + Arg-tRNA(Arg) + diphosphate  (mitochondrion)
   Genes: MSR1 [YHR091C]

3. Asparaginyl-tRNA synthetase, EC 6.1.1.22
   ATP + L-asparagine + tRNA(Asn) => AMP + Asn-tRNA(Asn) + diphosphate  (cytoplasm)
   Genes: DED81 [YHR019C]
   Evidence: PMID 9605503

4. asparaginyl-tRNA synthetase, miotchondrial, EC 6.1.1.22
   ATP + L-asparagine + tRNA(Asn) => AMP + Asn-tRNA(Asn) + diphosphate  (mitochondrion)
   Genes: SLM5 [YCR024C]
   Evidence: PMID 9605503

5. Aspartyl-tRNA synthetase, EC 6.1.1.12
   ATP + L-aspartate + tRNA(Asp) => AMP + Asp-tRNA(Asp) + diphosphate  (cytoplasm)
   Genes: DPS1 [YLL018C]
   Evidence: PMID 3902099

6. Aspartyl-tRNA synthetase, EC 6.1.1.12
   ATP + L-aspartate + tRNA(Asp) => AMP + Asp-tRNA(Asp) + diphosphate  (mitochondrion)
   Genes: MSD1 [YPL104W]
   Evidence: PMID 2668951

7. cysteinyl-tRNA synthetase, EC 6.1.1.16
   ATP + L-cysteine + tRNA(Cys) => AMP + Cys-tRNA(Cys) + diphosphate  (cytoplasm)
   Genes: CRS1 [YNL247W]
   Evidence: PMID 9523015

8. glutaminyl-tRNA synthetase, EC 6.1.1.18
   ATP + L-glutamine + tRNA(Gln) => AMP + diphosphate + Gln-tRNA(Gln)  (cytoplasm)
   Genes: GLN4 [YOR168W]
   Evidence: PMID 2991203

9. glutamyl-tRNA synthetase, EC 6.1.1.17
   ATP + L-glutamate + tRNA(Glu) => AMP + diphosphate + Glu-tRNA(Glu)  (cytoplasm)
   Genes: GUS1 [YGL245W]

10. histidyl-tRNA synthetase, EC 6.1.1.21
   ATP + L-histidine + tRNA(His) => AMP + diphosphate + His-tRNA(His)  (cytoplasm)
   Genes: HTS1 [YPR033C]
   Evidence: PMID 1459448

11. histidyl-tRNA synthetase, EC 6.1.1.21
   ATP + L-histidine + tRNA(His) => AMP + diphosphate + His-tRNA(His)  (mitochondrion)
   Genes: HTS1 [YPR033C]
   Evidence: PMID 1459448

12. isoleucyl-tRNA synthetase, EC 6.1.1.5
   ATP + L-isoleucine + tRNA(Ile) => AMP + diphosphate + Ile-tRNA(Ile)  (cytoplasm)
   Genes: ILS1 [YBL076C]
   Evidence: PMID 7619074

13. isoleucyl-tRNA synthetase, EC 6.1.1.5
   ATP + L-isoleucine + tRNA(Ile) => AMP + diphosphate + Ile-tRNA(Ile)  (mitochondrion)
   Genes: ISM1 [YPL040C]
   Evidence: PMID 7607232

14. leucyl-tRNA synthetase, EC 6.1.1.4
   ATP + L-leucine + tRNA(Leu) => AMP + diphosphate + Leu-tRNA(Leu)  (cytoplasm)
   Genes: CDC60 [YPL160W]
   Evidence: PMID 9742237

15. leucyl-tRNA synthetase, EC 6.1.1.4
   ATP + L-leucine + tRNA(Leu) => AMP + diphosphate + Leu-tRNA(Leu)  (mitochondrion)
   Genes: NAM2 [YLR382C]
   Evidence: PMID 1990003

16. lysyl-tRNA synthetase, EC 6.1.1.6
   ATP + L-lysine + tRNA(Lys) => AMP + diphosphate + Lys-tRNA(Lys)  (cytoplasm)
   Genes: KRS1 [YDR037W]
   Evidence: PMID 2903861

17. lysyl-tRNA synthetase, EC 6.1.1.6
   ATP + L-lysine + tRNA(Lys) => AMP + diphosphate + Lys-tRNA(Lys)  (mitochondrion)
   Genes: MSK1 [YNL073W]
   Evidence: PMID 2016746

18. methionyl-tRNA synthetase, EC 6.1.1.10
   ATP + L-methionine + tRNA(Met) => AMP + diphosphate + Met-tRNA(Met)  (cytoplasm)
   Genes: MES1 [YGR264C]
   Evidence: PMID 6304034

19. methionyl-tRNA synthetase, EC 6.1.1.10
   ATP + L-methionine + tRNA(Met) => AMP + diphosphate + Met-tRNA(Met)  (mitochondrion)
   Genes: MSM1 [YGR171C]
   Evidence: PMID 2645139

20. methionyl-tRNA formyltransferase, EC 2.1.2.9
   10-formyl-THF + Met-tRNA(Met) => fMet-tRNA(fMet) + H+ + THF  (mitochondrion)
   Genes: FMT1 [YBL013W]
   Note: alternative MetaNetX ID MNXR124973 (PR #220)

21. phenylalanyl-tRNA synthetase, EC 6.1.1.20
   ATP + L-phenylalanine + tRNA(Phe) => AMP + diphosphate + Phe-tRNA(Phe)  (cytoplasm)
   Genes: FRS2 [YFL022C] and FRS1 [YLR060W]
   Evidence: PMID 3049607

22. phenylalanyl-tRNA synthetase, EC 6.1.1.20
   ATP + L-phenylalanine + tRNA(Phe) => AMP + diphosphate + Phe-tRNA(Phe)  (mitochondrion)
   Genes: MSF1 [YPR047W]
   Evidence: PMID 3029120

23. prolyl-tRNA synthetase, EC 6.1.1.15
   ATP + L-proline + tRNA(Pro) => AMP + diphosphate + Pro-tRNA(Pro)  (cytoplasm)
   Genes: YHR020W
   Note: model.S(601,719) curated (PR #222)

24. seryl-tRNA synthetase, EC 6.1.1.11
   ATP + L-serine + tRNA(Ser) => AMP + diphosphate + Ser-tRNA(Ser)  (cytoplasm)
   Genes: SES1 [YDR023W] or DIA4 [YHR011W]
   Evidence: PMID 3031581

25. threonyl-tRNA synthetase, EC 6.1.1.3
   ATP + L-threonine + tRNA(Thr) => AMP + diphosphate + Thr-tRNA(Thr)  (cytoplasm)
   Genes: THS1 [YIL078W]
   Evidence: PMID 2995918

26. threonyl-tRNA synthetase, EC 6.1.1.3
   ATP + L-threonine + tRNA(Thr) => AMP + diphosphate + Thr-tRNA(Thr)  (mitochondrion)
   Genes: MST1 [YKL194C]
   Evidence: PMID 2999113

27. tryptophanyl-tRNA synthetase, EC 6.1.1.2
   ATP + L-tryptophan + tRNA(Trp) => AMP + diphosphate + Trp-tRNA(Trp)  (cytoplasm)
   Genes: WRS1 [YOL097C]
   Evidence: PMID 9046085

28. tryptophanyl-tRNA synthetase, EC 6.1.1.2
   ATP + L-tryptophan + tRNA(Trp) => AMP + diphosphate + Trp-tRNA(Trp)  (mitochondrion)
   Genes: MSW1 [YDR268W]
   Evidence: PMID 2999114

29. tyrosyl-tRNA synthetase, EC 6.1.1.1
   ATP + L-tyrosine + tRNA(Tyr) => AMP + diphosphate + Tyr-tRNA(Tyr)  (mitochondrion)
   Genes: MSY1 [YPL097W]
   Evidence: PMID 3315228

30. valyl-tRNA synthetase, EC 6.1.1.9
   ATP + L-valine + tRNA(Val) => AMP + diphosphate + Val-tRNA(Val)  (cytoplasm)
   Genes: VAS1 [YGR094W]
   Evidence: PMID 3294828

31. valyl-tRNA synthetase, EC 6.1.1.9
   ATP + L-valine + tRNA(Val) => AMP + diphosphate + Val-tRNA(Val)  (mitochondrion)
   Genes: VAS1 [YGR094W]
   Evidence: PMID 3294828

32. Glutamyl-tRNA(Gln) amidotransferase subunit B, mitochondrial (Glu-AdT subunit B) (EC 6.3.5.-) (Cytochrome c oxidase assembly factor PET112)
   ATP + H2O + L-glutamyl-tRNA(Gln) + L-glutamine => ADP + H+ + L-glutamate + phosphate + Gln-tRNA(Gln)  (mitochondrion)
   Genes: PET112 [YBL080C]
   Note: added after new annotation (PR #142) | model.S(606,3523) curated (PR #222)

33. glutamyl-tRNA synthetase, EC 6.1.1.17
   ATP + L-glutamate + tRNA(Glu) => AMP + diphosphate + Glu-tRNA(Glu)  (mitochondrion)
   Genes: MSE1 [YOL033W]
   Evidence: PMID 7607232

34. L-proline:tRNA(Pro) ligase (AMP-forming), EC 6.1.1.15
   ATP + L-proline + tRNA(Pro) => AMP + diphosphate + Pro-tRNA(Pro)  (mitochondrion)
   Genes: AIM10 [YER087W]
   Note: added after new annotation (PR #142)

35. D-aminoacyl-tRNA deacylase (DTD) (EC 3.1.1.96) (D-tyrosyl-tRNA(Tyr) deacylase) (Gly-tRNA(Ala) deacylase) (EC 3.1.1.-)
   H2O + Glycyl-tRNA(Ala) <=> H+ + L-glycine + tRNA(Ala)  (cytoplasm)
   Genes: DTD1 [YDL219W]
   Note: added after new annotation (PR #142) | model.S(601,3584) curated (PR #222)

36. glycyl-tRNA synthetase, EC 6.1.1.14
   ATP + L-glycine + tRNA(Gly) => AMP + diphosphate + Gly-tRNA(Gly)  (cytoplasm)
   Genes: GRS1 [YBR121C] or GRS2 [YPR081C]
   Evidence: PMID 10874035

37. alanyl-tRNA synthetase, EC 6.1.1.7
   ATP + L-alanine + tRNA(Ala) => Ala-tRNA(Ala) + AMP + diphosphate  (cytoplasm)
   Genes: ALA1 [YOR335C]
   Evidence: PMID 7761427

38. D-aminoacyl-tRNA deacylase (DTD) (EC 3.1.1.96) (D-tyrosyl-tRNA(Tyr) deacylase) (Gly-tRNA(Ala) deacylase) (EC 3.1.1.-)
   H2O + D-tyrosyl-tRNA(Tyr) <=> H+ + tRNA(Tyr) + D-tyrosine  (cytoplasm)
   Genes: DTD1 [YDL219W]
   Note: added after new annotation (PR #142)

39. tyrosyl-tRNA synthetase, EC 6.1.1.1
   ATP + L-tyrosine + tRNA(Tyr) => AMP + diphosphate + Tyr-tRNA(Tyr)  (cytoplasm)
   Genes: TYS1 [YGR185C]
   Evidence: PMID 8509419